salmonella_fbc (opencobra/cobrapy): tRNA Charging
Organism: Salmonella enterica subsp. enterica serovar Typhimurium str. LT2
20 reactions and 21 genes.

1. Alanyl tRNA synthetase (ALATRS), EC 6.1.1.7
   L-Alanine + tRNA-Ala + ATP -> L-Alanyl-tRNA-Ala + Diphosphate + AMP  (cytoplasm)
   Genes: alaS

2. Arginyl tRNA synthetase (ARGTRS), EC 6.1.1.19
   ATP + tRNA-Arg + L-Arginine -> L-Arginyl-tRNA-Arg + AMP + Diphosphate  (cytoplasm)
   Genes: argS

3. Asparaginyl tRNA synthetase (ASNTRS), EC 6.1.1.22
   ATP + L-Asparagine + tRNA-Asn -> H + L-Asparaginyl-tRNA-Asn + AMP + Diphosphate  (cytoplasm)
   Genes: asnS

4. Aspartyl tRNA synthetase (ASPTRS), EC 6.1.1.12, 6.1.1.23
   L-Aspartate + tRNA-Asp + ATP -> L-Aspartyl-tRNA-Asp + AMP + Diphosphate  (cytoplasm)
   Genes: aspS

5. Cysteinyl tRNA synthetase (CYSTRS), EC 6.1.1.15, 6.1.1.16
   tRNA-Cys + L-Cysteine + ATP -> L-Cysteinyl-tRNA-Cys + Diphosphate + AMP  (cytoplasm)
   Genes: cysS

6. Glutaminyl tRNA synthetase (GLNTRS), EC 6.1.1.18
   L-Glutamine + ATP + tRNA-Gln -> L-Glutaminyl-tRNA-Gln + Diphosphate + AMP  (cytoplasm)
   Genes: glnS

7. Glycyl tRNA synthetase (GLYTRS), EC 6.1.1.14
   ATP + tRNA-Gly + Glycine -> Glycyl-tRNA-Gly + AMP + Diphosphate  (cytoplasm)
   Genes: glyS and glyQ

8. Histidyl tRNA synthetase (HISTRS), EC 6.1.1.21
   tRNA-His + L-Histidine + ATP -> L-Histidyl-tRNA-His + Diphosphate + AMP  (cytoplasm)
   Genes: hisS

9. Isoleucyl tRNA synthetase (ILETRS), EC 6.1.1.5
   tRNA-Ile + ATP + L-Isoleucine -> AMP + Diphosphate + L-Isoleucyl-tRNA-Ile  (cytoplasm)
   Genes: ileS

10. Leucyl tRNA synthetase (LEUTRS), EC 6.1.1.4
   L-Leucine + tRNA-Leu + ATP -> Diphosphate + AMP + L-Leucyl-tRNA-Leu  (cytoplasm)
   Genes: leuS

11. Lysyl tRNA synthetase (LYSTRS), EC 6.1.1.6
   L-Lysine + tRNA-Lys + ATP -> AMP + Diphosphate + L-Lysine-tRNA-Lys  (cytoplasm)
   Genes: lysS

12. Methionyl tRNA synthetase (METTRS), EC 6.1.1.10
   L-Methionine + tRNA-Met + ATP -> Diphosphate + AMP + L-Methionyl-tRNA-Met  (cytoplasm)
   Genes: metG

13. Methionyl tRNA formyltransferase (FMETTRS), EC 2.1.2.9
   10-Formyltetrahydrofolate + L-Methionyl-tRNA-Met -> N-Formylmethionyl-tRNA + 5-6-7-8-Tetrahydrofolate + H  (cytoplasm)
   Genes: fmt

14. Phenylalanyl tRNA synthetase (PHETRS), EC 6.1.1.20
   ATP + L-Phenylalanine + tRNA-Phe -> L-Phenylalanyl-tRNA-Phe + AMP + Diphosphate  (cytoplasm)
   Genes: pheT and pheS

15. Prolyl tRNA synthetase (PROTRS), EC 6.1.1.15
   L-Proline + ATP + tRNA-Pro -> AMP + Diphosphate + L-Prolyl-tRNA-Pro  (cytoplasm)
   Genes: proS

16. Seryl tRNA synthetase (SERTRS), EC 6.1.1.11
   ATP + tRNA-Ser + L-Serine -> L-Seryl-tRNA-Ser + Diphosphate + AMP  (cytoplasm)
   Genes: serS

17. Seryl tRNA synthetase selenocystein (SERTRS2), EC 6.1.1.11
   L-Serine + ATP + tRNA-SeCys -> AMP + Diphosphate + L-Seryl-tRNA-Sec  (cytoplasm)
   Genes: serS

18. selenocysteine synthase (SELCYSS), EC 2.9.1.1
   L-Seryl-tRNA-Sec + Selenophosphate -> Phosphate + H + L-Selenocysteinyl-tRNA-Sec  (cytoplasm)
   Genes: selA

19. Threonyl tRNA synthetase (THRTRS), EC 6.1.1.3
   tRNA-Thr + L-Threonine + ATP -> L-Threonyl-tRNA-Thr + Diphosphate + AMP  (cytoplasm)
   Genes: thrS

20. Tryptophanyl tRNA synthetase (TRPTRS), EC 6.1.1.2
   ATP + tRNA-Trp + L-Tryptophan -> L-Tryptophanyl-tRNA-Trp + Diphosphate + AMP  (cytoplasm)
   Genes: trpS